A KEGG organism pathway
Organism: Mycoplasma mycoides subsp. capri LC 95010 (Prokaryotes > Bacteria > Mycoplasmatota > Mycoplasma)
Genes are placed on KEGG's reference pathway by orthology. The organism may not use every step.

## Reaction sequence 1
Step 1: UDP-glucose <=> UDP-alpha-D-galactose (R00291, EC 5.1.3.2). Catalysed by UDP-glucose 4-epimerase: galE (MLC_8200).
Step 2: UDP-alpha-D-galactose <=> UDP-alpha-D-galactofuranose (R00505, EC 5.4.99.9). Catalysed by UDP-galactopyranose mutase: glf (MLC_8210).

## Further reactions
- D-Tagatose 6-phosphate <=> D-Tagatose 1,6-bisphosphate. D-Tagatose 6-phosphate + ATP <=> D-Tagatose 1,6-bisphosphate + ADP (R03236, EC 2.7.1.11). Catalysed by 6-phosphofructokinase 1: pfk (MLC_2780).
- D-Tagatose 1,6-bisphosphate <=> Glycerone phosphate + D-Glyceraldehyde 3-phosphate (R01069, EC 4.1.2.40). Catalysed by tagatose 1,6-diphosphate aldolase GatY/KbaY: fba (MLC_6000).
- D-Tagatose 6-phosphate <=> D-Tagatose 1,6-bisphosphate. CTP + D-Tagatose 6-phosphate <=> CDP + D-Tagatose 1,6-bisphosphate (R03237, EC 2.7.1.11). Catalysed by 6-phosphofructokinase 1: pfk.
- D-Tagatose 6-phosphate <=> D-Tagatose 1,6-bisphosphate. UTP + D-Tagatose 6-phosphate <=> UDP + D-Tagatose 1,6-bisphosphate (R03238, EC 2.7.1.11). Catalysed by 6-phosphofructokinase 1: pfk.
- D-Tagatose 6-phosphate <=> D-Tagatose 1,6-bisphosphate. ITP + D-Tagatose 6-phosphate <=> IDP + D-Tagatose 1,6-bisphosphate (R03239, EC 2.7.1.11). Catalysed by 6-phosphofructokinase 1: pfk.
- alpha-D-Glucose <=> alpha-D-Glucose 6-phosphate. ATP + alpha-D-Glucose <=> ADP + alpha-D-Glucose 6-phosphate (R01786, EC 2.7.1.2). Catalysed by glucokinase: glk (MLC_7910).
- Sucrose => D-Glucose + D-Fructose. Sucrose + H2O <=> D-Fructose + D-Glucose (R00801, EC 3.2.1.10). Catalysed by oligo-1,6-glucosidase: dexA (MLC_1830).
- D-Glucose 1-phosphate <=> UDP-glucose. UTP + D-Glucose 1-phosphate <=> Diphosphate + UDP-glucose (R00289, EC 2.7.7.9). Catalysed by UTP--glucose-1-phosphate uridylyltransferase: galU (MLC_1070), galU (MLC_8170).
- D-Glucose 1-phosphate <=> alpha-D-Glucose 6-phosphate (R00959, EC 5.4.2.2). Catalysed by phosphoglucomutase: manB (MLC_7500).

Name of this pathway: Galactose metabolism - Mycoplasma mycoides subsp. capri LC 95010
KEGG pathway mml00052
Class: Metabolism > Carbohydrate metabolism

## Modules complete in this genome
- UDP-Galf biosynthesis, UDP-Glc => UDP-Galf (M01004)
